A KEGG organism pathway
Organism: Mesoplasma florum L1 (Prokaryotes > Bacteria > Mycoplasmatota > Mesoplasma)
Genes are placed on KEGG's reference pathway by orthology. The organism may not use every step.

[Reaction sequence 1 (genes listed for only part of it)]
Step 1: IMP => N6-(1,2-Dicarboxyethyl)-AMP. GTP + IMP + L-Aspartate <=> GDP + Orthophosphate + N6-(1,2-Dicarboxyethyl)-AMP (R01135, EC 6.3.4.4). Catalysed by adenylosuccinate synthase: Mfl074.
Step 2: N6-(1,2-Dicarboxyethyl)-AMP => AMP. N6-(1,2-Dicarboxyethyl)-AMP <=> Fumarate + AMP (R01083, EC 4.3.2.2). Catalysed by adenylosuccinate lyase: Mfl075.
Step 3: AMP => ADP. ATP + AMP <=> 2 ADP (R00127, EC 2.7.4.3). Catalysed by adenylate kinase: Mfl144.
Step 4: ADP => ATP. Reaction R00331. No gene is listed for this step.

[Reaction sequence 2 (genes listed for only part of it)]
Step 1: UMP <=> UDP. ATP + UMP <=> ADP + UDP (R00158, EC 2.7.4.22). Catalysed by uridylate kinase: Mfl556.
Step 2: UDP <=> UTP. Reaction R00156. No gene is listed for this step.
Step 3: UTP => CTP. ATP + UTP + Ammonia <=> ADP + Orthophosphate + CTP (R00571, EC 6.3.4.2). Catalysed by CTP synthase: Mfl648. Alternatively: ATP + UTP + L-Glutamine + H2O <=> ADP + Orthophosphate + CTP + L-Glutamate (R00573, EC 6.3.4.2). Catalysed by CTP synthase: Mfl648.
Step 4: CTP <=> CDP. Reaction R00570. No gene is listed for this step.

[Reaction sequence 3 (genes listed for only part of it)]
Step 1: Tetrahydrofolate => 5,10-Methylenetetrahydrofolate. 5,10-Methylenetetrahydrofolate + Glycine + H2O <=> Tetrahydrofolate + L-Serine (R00945, EC 2.1.2.1). Catalysed by glycine hydroxymethyltransferase: Mfl106.
Step 2: 5,10-Methylenetetrahydrofolate <=> 5,10-Methenyltetrahydrofolate. 5,10-Methylenetetrahydrofolate + NADP+ <=> 5,10-Methenyltetrahydrofolate + NADPH (R01220, EC 1.5.1.5). Catalysed by methylenetetrahydrofolate dehydrogenase (NADP+) / methenyltetrahydrofolate cyclohydrolase: Mfl167.
Step 3: 5,10-Methenyltetrahydrofolate <=> 10-Formyltetrahydrofolate. 5,10-Methenyltetrahydrofolate + H2O <=> 10-Formyltetrahydrofolate + H+ (R01655, EC 3.5.4.9). Catalysed by methylenetetrahydrofolate dehydrogenase (NADP+) / methenyltetrahydrofolate cyclohydrolase: Mfl167.
Step 4: 10-Formyltetrahydrofolate => Tetrahydrofolate. Reaction R00943. No gene is listed for this step.

[Further reactions]
* L-Glutamate => L-Glutamyl-tRNA(Glu). tRNA(Glu) + L-Glutamate + ATP <=> L-Glutamyl-tRNA(Glu) + Diphosphate + AMP (R05578, EC 6.1.1.17, 6.1.1.24). Catalysed by glutamyl-tRNA synthetase: Mfl651.
* 5-Amino-6-(5'-phospho-D-ribitylamino)uracil => 5-Amino-6-(1-D-ribitylamino)uracil. 5-Amino-6-(5'-phospho-D-ribitylamino)uracil + H2O <=> 5-Amino-6-(1-D-ribitylamino)uracil + Orthophosphate (R07280, EC 3.1.3.104). Catalysed by 5-amino-6-(5-phospho-D-ribitylamino)uracil phosphatase: Mfl503.
* Riboflavin => FMN. ATP + Riboflavin <=> ADP + FMN (R00549, EC 2.7.1.26). Catalysed by riboflavin kinase / FMN adenylyltransferase: Mfl283, Mfl334.
* FMN => FAD. ATP + FMN <=> Diphosphate + FAD (R00161, EC 2.7.7.2). Catalysed by riboflavin kinase / FMN adenylyltransferase: Mfl283, Mfl334.
* Adenylyl-[sulfur-carrier protein] => Thiocarboxy-[sulfur-carrier protein]. [Enzyme]-S-sulfanylcysteine + Adenylyl-[sulfur-carrier protein] + Reduced acceptor <=> AMP + Thiocarboxy-[sulfur-carrier protein] + [Enzyme]-cysteine + Acceptor (R07461, EC 2.8.1.4). Catalysed by tRNA uracil 4-sulfurtransferase: Mfl584.
* Nicotinate D-ribonucleotide => Deamino-NAD+. ATP + Nicotinate D-ribonucleotide <=> Diphosphate + Deamino-NAD+ (R03005, EC 2.7.7.18). Catalysed by nicotinate-nucleotide adenylyltransferase: Mfl373.
* Deamino-NAD+ => NAD+. ATP + Deamino-NAD+ + Ammonia <=> AMP + Diphosphate + NAD+ (R00189, EC 6.3.1.5). Catalysed by NAD+ synthase: Mfl521.
* Dihydropteroate => Dihydrofolate. ATP + Dihydropteroate + L-Glutamate <=> ADP + Orthophosphate + Dihydrofolate (R02237, EC 6.3.2.12, 6.3.2.17). Catalysed by dihydrofolate synthase / folylpolyglutamate synthase: Mfl060.
* Dihydrofolate <=> Tetrahydrofolate. Tetrahydrofolate + NAD+ <=> Dihydrofolate + NADH + H+ (R00936, EC 1.5.1.3). Catalysed by dihydrofolate reductase: Mfl383.
* Dihydrofolate <=> Tetrahydrofolate. Tetrahydrofolate + NADP+ <=> Dihydrofolate + NADPH + H+ (R00939, EC 1.5.1.3). Catalysed by dihydrofolate reductase: Mfl383.
* Thiamine => Thiamin diphosphate. ATP + Thiamine <=> AMP + Thiamin diphosphate (R00619, EC 2.7.6.2). Catalysed by thiamine pyrophosphokinase: Mfl224.
* Dephospho-CoA => CoA. ATP + Dephospho-CoA <=> ADP + CoA (R00130, EC 2.7.1.24). Catalysed by dephospho-CoA kinase: Mfl281.
* GTP => 7,8-Dihydroneopterin 3'-triphosphate. GTP + H2O <=> 7,8-Dihydroneopterin 3'-triphosphate + Formate (R00424, EC 3.5.4.16). Catalysed by GTP cyclohydrolase I: Mfl272.
* NAD+ => NADP+. ATP + NAD+ <=> ADP + NADP+ (R00104, EC 2.7.1.23). Catalysed by NAD+ kinase: Mfl193.
* Dihydrofolate <=> Folate. Dihydrofolate + NAD+ <=> Folate + NADH + H+ (R02235, EC 1.5.1.3). Catalysed by dihydrofolate reductase: Mfl383.
* Folate => Tetrahydrofolate. Tetrahydrofolate + 2 NAD+ <=> Folate + 2 NADH + 2 H+ (R00937, EC 1.5.1.3). Catalysed by dihydrofolate reductase: Mfl383.
* Tetrahydrofolate <=> THF-L-glutamate. ATP + Tetrahydrofolate + L-Glutamate <=> ADP + Orthophosphate + THF-L-glutamate (R00942, EC 6.3.2.17). Catalysed by dihydrofolate synthase / folylpolyglutamate synthase: Mfl060.
* Folate => Tetrahydrofolate. Tetrahydrofolate + 2 NADP+ <=> Folate + 2 NADPH + 2 H+ (R00940, EC 1.5.1.3). Catalysed by dihydrofolate reductase: Mfl383.
* Dihydrofolate <=> Folate. Dihydrofolate + NADP+ <=> Folate + NADPH + H+ (R02236, EC 1.5.1.3). Catalysed by dihydrofolate reductase: Mfl383.
* Enzyme N6-(dihydrolipoyl)lysine <=> Enzyme N6-(lipoyl)lysine. Enzyme N6-(dihydrolipoyl)lysine + NAD+ <=> Enzyme N6-(lipoyl)lysine + NADH + H+ (R07618, EC 1.8.1.4). Catalysed by dihydrolipoyl dehydrogenase: Mfl042.
* L-Methionine => S-Adenosyl-L-methionine. Orthophosphate + Diphosphate + S-Adenosyl-L-methionine <=> ATP + L-Methionine + H2O (R00177, EC 2.5.1.6). Catalysed by S-adenosylmethionine synthetase: Mfl240.
* Nicotinamide => Nicotinate. Nicotinamide + H2O <=> Nicotinate + Ammonia (R01268, EC 3.5.1.19). Catalysed by nicotinamidase/pyrazinamidase: Mfl340.
* Nicotinate => Nicotinate D-ribonucleotide. Nicotinate D-ribonucleotide + Diphosphate + ADP + Orthophosphate <=> Nicotinate + 5-Phospho-alpha-D-ribose 1-diphosphate + ATP + H2O + H+ (R01724, EC 6.3.4.21). Catalysed by nicotinate phosphoribosyltransferase: Mfl588.
* Octanoic acid => [Lipoyl-carrier protein E2]-N6-octanoyl-L-lysine. ATP + Octanoic acid + Lipoyl-carrier protein E2 <=> [Lipoyl-carrier protein E2]-N6-octanoyl-L-lysine + AMP + Diphosphate (R12429, EC 6.3.1.20). Catalysed by lipoate---protein ligase: Mfl038.
* 7,8-Dihydrobiopterin => Tetrahydrobiopterin. Tetrahydrobiopterin + NADP+ <=> 7,8-Dihydrobiopterin + NADPH + H+ (R11765, EC 1.5.1.3). Catalysed by dihydrofolate reductase: Mfl383.
* THF-polyglutamate <=> THF-polyglutamate. ATP + THF-polyglutamate(n) + L-Glutamate <=> ADP + Orthophosphate + THF-polyglutamate(n+1) (R04241, EC 6.3.2.17). Catalysed by dihydrofolate synthase / folylpolyglutamate synthase: Mfl060.

The pathway described above: Biosynthesis of cofactors - Mesoplasma florum L1
KEGG pathway mfl01240
Class: Pathway map
